AGORA2 Burkholderia cenocepacia AU 1054: Unassigned
Organism: Burkholderia cenocepacia AU 1054
5 reactions and 12 genes.

1. Propanoate:CoA ligase (AMP-forming) irreversible
   ATP + H+ + Propionate -> Propinol adenylate + Diphosphate  (cytosol)
   Genes: BCEN_RS16970 or BCEN_RS16150 or WP_041489468.1 or BCEN_RS07060 or WP_011549405.1 or BCEN_RS29035 or BCEN_RS04135

2. Propinol Adenylate:Coa Ligase (AMP-Forming) Ec:6.2.1.17 Ec:6.2.1.1
   Propinol adenylate + CoA <-> AMP + H+ + Propanoyl-CoA  (cytosol)
   Genes: BCEN_RS16970 or WP_011549405.1 or BCEN_RS29035 or BCEN_RS04135 or BCEN_RS16150 or WP_041489468.1 or BCEN_RS07060
   MetaNetX MNXR5630

3. ATP:(R)-Glycerate 3-Phosphotransferase Ec:2.7.1.31
   ATP + D-glycerate -> 3-Phospho-D-glycerate + ADP + H+  (cytosol)
   Genes: (WP_011549608.1 or BCEN_RS30425) or BCEN_RS03425
   MetaNetX MNXR2756

4. Isocitrate:NADP+ Oxidoreductase (Decarboxylating) Ec:1.1.1.42
   Isocitrate + NADP+ <-> oxalatosuccinate(3-) + H+ + NADPH  (cytosol)
   Genes: BCEN_RS09515 or BCEN_RS09520
   KEGG R01899; MetaNetX MNXR105340

5. Oxalosuccinate:NADP+ Oxidoreductase (Decarboxylating) Ec:1.1.1.42
   oxalatosuccinate(3-) + H+ -> 2-Oxoglutarate + CO2  (cytosol)
   Genes: BCEN_RS09515 or BCEN_RS09520
   KEGG R00268; MetaNetX MNXR105305